One subsystem of AGORA2 Actinomyces sp ICM47, a genome-scale metabolic model of Actinomyces sp ICM47, version 2.01: 18 reactions and 5 genes.

1. Hydrolysis of L-alanyl-L-aspartate, EC 3.4.11.23
   L-alanyl-L-aspartate + H2O ⇌ L-alanine + L-aspartate  (cytosol)
   Genes: (HMPREF1136_RS09370 or HMPREF1136_RS02885) or HMPREF1136_RS06795 or (HMPREF1136_RS08595 or HMPREF1136_RS01175)

2. Hydrolysis of L-alanyl-L-glutamine, EC 3.4.11.23
   L-alanyl-L-glutamine + H2O ⇌ L-alanine + L-glutamine  (cytosol)
   Genes: (HMPREF1136_RS02885 or HMPREF1136_RS09370) or HMPREF1136_RS06795 or (HMPREF1136_RS01175 or HMPREF1136_RS08595)

3. Hydrolysis of L-alanyl-L-glutamate, EC 3.4.11.23
   L-alanyl-L-glutamate + H2O ⇌ L-alanine + L-glutamate  (cytosol)
   Genes: (HMPREF1136_RS09370 or HMPREF1136_RS02885) or HMPREF1136_RS06795 or (HMPREF1136_RS08595 or HMPREF1136_RS01175)

4. Hydrolysis of L-alanylglycine, EC 3.4.11.23
   L-alanylglycine + H2O ⇌ L-alanine + Glycine  (cytosol)
   Genes: (HMPREF1136_RS09370 or HMPREF1136_RS02885) or HMPREF1136_RS06795 or (HMPREF1136_RS01175 or HMPREF1136_RS08595)

5. Hydrolysis of L-alanyl-L-histidine, EC 3.4.11.23
   L-alanyl-L-histidine + H2O ⇌ L-alanine + L-histidine  (cytosol)
   Genes: (HMPREF1136_RS09370 or HMPREF1136_RS02885) or HMPREF1136_RS06795 or (HMPREF1136_RS01175 or HMPREF1136_RS08595)

6. Hydrolysis of L-alanyl-L-leucine, EC 3.4.11.23
   L-alanyl-L-leucine + H2O ⇌ L-alanine + L-leucine  (cytosol)
   Genes: (HMPREF1136_RS09370 or HMPREF1136_RS02885) or HMPREF1136_RS06795 or (HMPREF1136_RS01175 or HMPREF1136_RS08595)

7. Hydrolysis of L-alanyl-L-threonine, EC 3.4.11.23
   L-alanyl-L-threonine + H2O ⇌ L-alanine + L-threonine  (cytosol)
   Genes: (HMPREF1136_RS02885 or HMPREF1136_RS09370) or HMPREF1136_RS06795 or (HMPREF1136_RS08595 or HMPREF1136_RS01175)

8. Hydrolysis of L-methionyl-L-alanine, EC 3.4.11.23
   H2O + L-methionyl-L-alanine ⇌ L-alanine + L-methionine  (cytosol)
   Genes: (HMPREF1136_RS02885 or HMPREF1136_RS09370) or HMPREF1136_RS06795 or (HMPREF1136_RS01175 or HMPREF1136_RS08595)

9. Hydrolysis of Glycyl-L-methionine, EC 3.4.11.23
   Glycyl-L-methionine + H2O ⇌ Glycine + L-methionine  (cytosol)
   Genes: (HMPREF1136_RS02885 or HMPREF1136_RS09370) or HMPREF1136_RS06795 or (HMPREF1136_RS08595 or HMPREF1136_RS01175)

10. Hydrolysis of Glycyl-L-asparagine, EC 3.4.11.23
   Glycyl-L-asparagine + H2O ⇌ L-asparagine + Glycine  (cytosol)
   Genes: (HMPREF1136_RS09370 or HMPREF1136_RS02885) or HMPREF1136_RS06795 or (HMPREF1136_RS01175 or HMPREF1136_RS08595)

11. Hydrolysis of Glycyl-L-aspartate, EC 3.4.11.23
   Glycyl-L-aspartate + H2O ⇌ L-aspartate + Glycine  (cytosol)
   Genes: (HMPREF1136_RS09370 or HMPREF1136_RS02885) or HMPREF1136_RS06795 or (HMPREF1136_RS01175 or HMPREF1136_RS08595)

12. Hydrolysis of Glycyl-L-glutamine, EC 3.4.11.23
   Glycyl-L-glutamine + H2O ⇌ L-glutamine + Glycine  (cytosol)
   Genes: (HMPREF1136_RS02885 or HMPREF1136_RS09370) or HMPREF1136_RS06795 or (HMPREF1136_RS01175 or HMPREF1136_RS08595)

13. Hydrolysis of Glycyl-L-glutamate, EC 3.4.11.23
   Glycyl-L-glutamate + H2O ⇌ L-glutamate + Glycine  (cytosol)
   Genes: (HMPREF1136_RS02885 or HMPREF1136_RS09370) or HMPREF1136_RS06795 or (HMPREF1136_RS08595 or HMPREF1136_RS01175)

14. Hydrolysis of Glycylleucine, EC 3.4.11.2
   Glycylleucine + H2O ⇌ Glycine + L-leucine  (cytosol)
   Genes: (HMPREF1136_RS02885 or HMPREF1136_RS09370) or HMPREF1136_RS06795 or (HMPREF1136_RS01175 or HMPREF1136_RS08595)

15. Hydrolysis of Glycylphenylalanine, EC 3.4.11.2
   Glycylphenylalanine + H2O ⇌ Glycine + L-phenylalanine  (cytosol)
   Genes: (HMPREF1136_RS02885 or HMPREF1136_RS09370) or HMPREF1136_RS06795 or (HMPREF1136_RS01175 or HMPREF1136_RS08595)

16. Hydrolysis of Prolylglycine, EC 3.4.13.18
   Glycylproline + H2O ⇌ Glycine + L-proline  (cytosol)
   Genes: (HMPREF1136_RS09370 or HMPREF1136_RS02885) or HMPREF1136_RS06795 or (HMPREF1136_RS01175 or HMPREF1136_RS08595)

17. Hydrolysis of Glycyl-L-tyrosine, EC 3.4.11.23
   Glycyl-L-tyrosine + H2O ⇌ Glycine + L-tyrosine  (cytosol)
   Genes: (HMPREF1136_RS02885 or HMPREF1136_RS09370) or HMPREF1136_RS06795 or (HMPREF1136_RS08595 or HMPREF1136_RS01175)

18. Gly-Cys aminopeptidase
   Gly-Cys + H2O → L-cysteine + Glycine  (cytosol)
   Genes: (HMPREF1136_RS02885 or HMPREF1136_RS09370) or HMPREF1136_RS06795 or (HMPREF1136_RS01175 or HMPREF1136_RS08595)

Subsystem: Peptide metabolism